Cardiolipin Biosynthesis CL(11:0/16:0/17:0/a-25:0) (PW186362)

Organism: Homo sapiens
Category: Metabolic

Description
Cardiolipin (CL) is an important component of the inner mitochondrial membrane where it constitutes about 20% of the total lipid composition. It is essential for the optimal function of numerous enzymes that are involved in mitochondrial energy metabolism (Wikipedia). Cardiolipin biosynthesis occurs mainly in the mitochondria, but there also exists an alternative synthesis route for CDP-diacylglycerol that takes place in the endoplasmic reticulum. This second route may supplement this pathway. All membrane-localized enzymes are coloured dark green in the image. First, dihydroxyacetone phosphate (or glycerone phosphate) from glycolysis is used by the cytosolic enzyme glycerol-3-phosphate dehydrogenase [NAD(+)] to synthesize sn-glycerol 3-phosphate. Second, the mitochondrial outer membrane enzyme glycerol-3-phosphate acyltransferase esterifies an acyl-group to the sn-1 position of sn-glycerol 3-phosphate to form 1-acyl-sn-glycerol 3-phosphate (lysophosphatidic acid or LPA). Third, the enzyme 1-acyl-sn-glycerol-3-phosphate acyltransferase converts LPA into phosphatidic acid (PA or 1,2-diacyl-sn-glycerol 3-phosphate) by esterifying an acyl-group to the sn-2 position of the glycerol backbone. PA is then transferred to the inner mitochondrial membrane to continue cardiolipin synthesis. Fourth, magnesium-dependent phosphatidate cytidylyltransferase catalyzes the conversion of PA into CDP-diacylglycerol. Fifth, CDP-diacylglycerol--glycerol-3-phosphate 3-phosphatidyltransferase synthesizes phosphatidylglycerophosphate (PGP). Sixth, phosphatidylglycerophosphatase and protein-tyrosine phosphatase dephosphorylates PGP to form phosphatidylglycerol (PG). Last, cardiolipin synthase catalyzes the synthesis of cardiolipin by transferring a phosphatidyl group from a second CDP-diacylglycerol to PG. It requires a divalent metal cation cofactor.

References
PMID 16678169, PMID 21173190, PMID 22409430, PMID 18238778, PMID 16460752